Phenylalanine metabolism in Homo sapiens
Subsystem of Generic genome-scale metabolic model of Homo sapiens (QuantitativeBiology/ai-hackathon-humangem), a genome-scale metabolic model of Homo sapiens. It holds 6 reactions and 3 genes.

reaction | equation | compartment | EC | gene rule | PMID
MAR01616: Phenylalanine Transaminase, Mitochondrial | AKG + phenylalanine <-> glutamate + phenylpyruvate | mitochondria | 2.6.1.58 | GOT2 or TAT | -
MAR09936: Formation of Phenyl-Lactate | NAD+ + Phenyllactate <-> H+ + NADH + phenylpyruvate | cytosol | 1.1.1.28 | - | -
MAR09971: Hydroxylation of 3- (3-Hydroxyphenyl)Propionate | H+ + NADPH + O2 + 3-(3-Hydroxy-Phenyl)Propionate -> H2O + NADP+ + 3-(3-Hydroxy-Phenyl)Propionate Hydroxy Derivative | cytosol | 3.1.1.4 | - | 11375750
MAR10443: Glucuronidation of 3- (3-Hydroxyphenyl)Propionate Hydroxy Derivative | UDP-glucuronate + 3-(3-Hydroxy-Phenyl)Propionate Hydroxy Derivative -> H+ + UDP + 3-(3-Hydroxy-Phenyl)Propionate Hydroxy Derivative Glucuronide | cytosol | - | - | 11375750
MAR11295: phenylacetate-CoA ligase, mitochondrial | ATP + CoA + phenylacetate -> AMP + phenylacetyl-CoA + PPi | mitochondria | - | - | -
MAR10459: Glycine-N-Acetyltransferase | glycine + phenylacetyl-CoA <-> CoA + H+ + phenylacetylglycine | mitochondria | 2.3.1.13 | GLYAT | 18854818, 21591676

Genes: GOT2, TAT, GLYAT